One subsystem of bin10.fa_assembly.RAST.mdl (vicru93/Community-scale-metabolic-modelling-in-AD), a genome-scale metabolic model of an organism or community that the file does not name: 8 reactions and 20 genes.
The model file names no subsystems; reactions are grouped by the subsystem or pathway that their identifiers have in BiGG, VMH, KEGG or MetaCyc, so a group may be only a fragment of its pathway.

1. murein D,D-endopeptidase (murein4px4p) (periplasm)
   H2O + two disacharide linked murein units, tetrapeptide corsslinked tetrapeptide (A2pm->D-ala) (middle of chain) <-> two linked disacharide tetrapeptide murein units (uncrosslinked, middle of chain)  (cytosol)
   Genes: bin10.fa_assembly.RAST.CDS.1573_mRNA and bin10.fa_assembly.RAST.CDS.1573 and bin10.fa_assembly.RAST.CDS.1134_mRNA and bin10.fa_assembly.RAST.CDS.1339 and bin10.fa_assembly.RAST.CDS.2207 and bin10.fa_assembly.RAST.CDS.2207_mRNA and bin10.fa_assembly.RAST.CDS.372 and bin10.fa_assembly.RAST.CDS.1339_mRNA and bin10.fa_assembly.RAST.CDS.1954_mRNA and bin10.fa_assembly.RAST.CDS.1134 and bin10.fa_assembly.RAST.CDS.372_mRNA and bin10.fa_assembly.RAST.CDS.1954

2. N-Acetyl-D-glucosamine(anhydrous)N-Acetylmuramyl-tetrapeptide beta -1,4-N-acetylglucosaminidase
   H2O + N-Acetyl-D-glucosamine(anhydrous)N-Acetylmuramyl-tetrapeptide <-> N-Acetyl-D-glucosamine + 1,6-anhydrous-N-Acetylmuramyl-tetrapeptide  (cytosol)
   Genes: bin10.fa_assembly.RAST.CDS.800 and bin10.fa_assembly.RAST.CDS.800_mRNA

3. anhydrous-N-Acetylmuramyl-tetrapeptide amidase
   H2O + 1,6-anhydrous-N-Acetylmuramyl-tetrapeptide <-> L-alanine-D-glutamate-meso-2,6-diaminoheptanedioate-D-alanine + 1,6-anhydrous-N-Acetylmuramate  (cytosol)
   Genes: bin10.fa_assembly.RAST.CDS.200_mRNA and bin10.fa_assembly.RAST.CDS.200 and bin10.fa_assembly.RAST.CDS.2111_mRNA and bin10.fa_assembly.RAST.CDS.2111

4. N-Acetyl-D-glucosamine(anhydrous)N-Acetylmuramyl-tetrapeptide amidase
   H2O + N-Acetyl-D-glucosamine(anhydrous)N-Acetylmuramyl-tetrapeptide <-> L-alanine-D-glutamate-meso-2,6-diaminoheptanedioate-D-alanine + N-Acetyl-D-glucosamine(anhydrous)N-Acetylmuramic acid  (cytosol)
   Genes: bin10.fa_assembly.RAST.CDS.200_mRNA and bin10.fa_assembly.RAST.CDS.200 and bin10.fa_assembly.RAST.CDS.2111_mRNA and bin10.fa_assembly.RAST.CDS.2111

5. N-Acetyl-D-glucosamine(anhydrous)N-Acetylmuramyl-tripeptide amidase
   H2O + N-Acetyl-D-glucosamine(anhydrous)N-Acetylmuramyl-tripeptide <-> L-alanine-D-glutamate-meso-2,6-diaminoheptanedioate + N-Acetyl-D-glucosamine(anhydrous)N-Acetylmuramic acid  (cytosol)
   Genes: bin10.fa_assembly.RAST.CDS.200_mRNA and bin10.fa_assembly.RAST.CDS.200 and bin10.fa_assembly.RAST.CDS.2111_mRNA and bin10.fa_assembly.RAST.CDS.2111

6. anhydrous-N-Acetylmuramyl-tripeptide amidase
   H2O + 1,6-anhydrous-N-Acetylmuramyl-tripeptide <-> L-alanine-D-glutamate-meso-2,6-diaminoheptanedioate + 1,6-anhydrous-N-Acetylmuramate  (cytosol)
   Genes: bin10.fa_assembly.RAST.CDS.200_mRNA and bin10.fa_assembly.RAST.CDS.200 and bin10.fa_assembly.RAST.CDS.2111_mRNA and bin10.fa_assembly.RAST.CDS.2111

7. 1,6-anhydrous-N-Acetylmuramate kinase
   H2O + ATP + 1,6-anhydrous-N-Acetylmuramate -> ADP + MurNAc 6-phosphate  (cytosol)
   Genes: bin10.fa_assembly.RAST.CDS.1803_mRNA and bin10.fa_assembly.RAST.CDS.1803

8. murein D,D-endopeptidase (murein4px4px4p) (periplasm)
   H2O + three disacharide linked murein units (tetrapeptide crosslinked tetrapeptide (A2pm->D-ala) & tetrapeptide corsslinked tetrapeptide (A2pm->D-ala)) (middle of chain) <-> three disacharide linked murein units (tetrapeptide crosslinked tetrapeptide (A2pm->D-ala), one uncrosslinked tetrapaptide) (middle of chain)  (cytosol)
   Genes: bin10.fa_assembly.RAST.CDS.1573_mRNA and bin10.fa_assembly.RAST.CDS.1573 and bin10.fa_assembly.RAST.CDS.1134_mRNA and bin10.fa_assembly.RAST.CDS.1339 and bin10.fa_assembly.RAST.CDS.2207 and bin10.fa_assembly.RAST.CDS.2207_mRNA and bin10.fa_assembly.RAST.CDS.372 and bin10.fa_assembly.RAST.CDS.1339_mRNA and bin10.fa_assembly.RAST.CDS.1954_mRNA and bin10.fa_assembly.RAST.CDS.1134 and bin10.fa_assembly.RAST.CDS.372_mRNA and bin10.fa_assembly.RAST.CDS.1954

Genes: bin10.fa_assembly.RAST.CDS.1573_mRNA, bin10.fa_assembly.RAST.CDS.1573, bin10.fa_assembly.RAST.CDS.1134_mRNA, bin10.fa_assembly.RAST.CDS.1339, bin10.fa_assembly.RAST.CDS.2207, bin10.fa_assembly.RAST.CDS.2207_mRNA, bin10.fa_assembly.RAST.CDS.372, bin10.fa_assembly.RAST.CDS.1339_mRNA, bin10.fa_assembly.RAST.CDS.1954_mRNA, bin10.fa_assembly.RAST.CDS.1134, bin10.fa_assembly.RAST.CDS.372_mRNA, bin10.fa_assembly.RAST.CDS.1954, bin10.fa_assembly.RAST.CDS.800, bin10.fa_assembly.RAST.CDS.800_mRNA, bin10.fa_assembly.RAST.CDS.1803_mRNA, bin10.fa_assembly.RAST.CDS.1803, bin10.fa_assembly.RAST.CDS.200_mRNA, bin10.fa_assembly.RAST.CDS.200, bin10.fa_assembly.RAST.CDS.2111_mRNA, bin10.fa_assembly.RAST.CDS.2111

Subsystem: Murein Recycling